Lysine metabolism in an organism or community that the file does not name
Subsystem of Halomonas_RAST (EnuhBlaise/Halomonas-elongata-Genome-Scale-Model), a genome-scale metabolic model of an organism or community that the file does not name. It holds 16 reactions and 13 genes.
The model file names no subsystems; reactions are grouped by the subsystem or pathway that their identifiers have in BiGG, VMH, KEGG or MetaCyc, so a group may be only a fragment of its pathway.

reaction | equation | compartment | EC | gene rule | PMID
LYSMO: Lysine oxygenase | L-Lysine + O2 => CO2 + H+ + H2O + 5-Aminopentanamide | cytosol | 1.13.12.2 | fig_6666666_879901_peg_1111 | -
APENTAMAH | H2O + 5-Aminopentanamide => 5-Aminopentanoate + Ammonia | cytosol | 3.5.1.30 | fig_6666666_879901_peg_1192 | -
APTNAT: 5-aminopentanoate:2-oxoglutarate aminotransferase | 2-Oxoglutarate + 5-Aminopentanoate <=> L-Glutamate + 5-Oxopentanoate | cytosol | 2.6.1.48 | fig_6666666_879901_peg_3566 | -
AATA: 2 aminoadipate transaminase | L-Glutamate + 2 Oxoadipate <=> 2-Oxoglutarate + L 2 Aminoadipate | cytosol | 2.6.1.39 | - | -
DLYSOXGAT: D Lysine2 oxoglutarate aminotransferase | 2-Oxoglutarate + D-Lysine <=> D-Glutamate + 6-Amino-2-oxohexanoate | cytosol | - | - | -
AOXHEXCYCL: PPD2CSPp spontaneous cyclization reaction | 6-Amino-2-oxohexanoate <=> H2O + Delta1-Piperideine-2-carboxylate | cytosol | - | - | -
1PPDCRc: L PipecolateNADP 2 oxidoreductase | H+ + NADPH + Delta1-Piperideine-2-carboxylate => NADP+ + L-Pipecolate | cytosol | 1.5.1.21 | fig_6666666_879901_peg_491 | -
LPCOXc: L Pipecolateoxygen 1 6 oxidoreductase | O2 + L-Pipecolate => H+ + Hydrogen peroxide + 2,3,4,5-Tetrahydropyridine-2-carboxylate | cytosol | 1.5.3.7 | fig_6666666_879901_peg_4073 | -
AADSACYCL: AAPSAS | H+ + H2O + 2,3,4,5-Tetrahydropyridine-2-carboxylate <=> L 2 Aminoadipate 6 semialdehyde | cytosol | 1.2.1.31, 1.4.1.18 | - | -
AASAD3: L-aminoadipate-semialdehyde dehydrogenase (NADH) | H2O + NAD+ + L 2 Aminoadipate 6 semialdehyde => 2 H+ + NADH + L 2 Aminoadipate | cytosol | 1.2.1.31 | fig_6666666_879901_peg_4076 | -
OXPTNDH: Glutarate-semialdehyde:NAD+ oxidoreductase | H2O + NAD+ + 5-Oxopentanoate => 2 H+ + NADH + Glutarate | cytosol | 1.2.1.20 | fig_6666666_879901_peg_1224 or fig_6666666_879901_peg_2329 or fig_6666666_879901_peg_464 | -
GLCOAS: Glutaryl-CoA synthetase | ATP + CoA + Glutarate => ADP + Phosphate + Glutaryl-CoA | cytosol | 6.2.1.6 | fig_6666666_879901_peg_3525 | -
GLUTCOADHc: Glutaryl-CoA dehydrogenase (citosol) | FAD + H+ + Glutaryl-CoA => Crotonoyl-CoA + CO2 + FADH2 | cytosol | 1.3.99.7 | fig_6666666_879901_peg_400 | -
LYSRC: Lysine racemase | L-Lysine <=> D-Lysine | cytosol | 5.1.1.9 | - | -
OXOADLR: 2 Oxoadipatelipoamde 2 oxidoreductase decarboxylating and acceptor succinylating | H+ + 2 Oxoadipate + Lipoamide => CO2 + S-Glutaryldihydrolipoamide | cytosol | 1.2.4.2 | fig_6666666_879901_peg_3522 | -
GLCOASYNT: Glutaryl CoAdihydrolipoamide S succinyltransferase | CoA + S-Glutaryldihydrolipoamide => Dihydrolipoamide + Glutaryl-CoA | cytosol | 2.3.1.61 | fig_6666666_879901_peg_3521 | -